A KEGG organism pathway
Organism: Thermochromatium tepidum (Prokaryotes > Bacteria > other Gammaproteobacteria > Thermochromatium)
The steps and any description are KEGG's general ones. This genome's genes are matched to them by orthology.

Reaction sequence 1
(1) Sulfate => Adenylyl sulfate. ATP + Sulfate <=> Diphosphate + Adenylyl sulfate (R00529, EC 2.7.7.4). Catalysed by sulfate adenylyltransferase: sat (E6P07_06905).
(2) Adenylyl sulfate => Sulfite. AMP + Sulfite + FAD <=> Adenylyl sulfate + FADH2 (R08553, EC 1.8.99.2). Catalysed by adenylylsulfate reductase, subunit A: E6P07_06890; adenylylsulfate reductase, subunit B: aprB (E6P07_06895).
(3) Sulfite => Protein-trisulfide. Protein-trisulfide + NAD+ + 3 H2O <=> Protein dithiol + Sulfite + NADH + H+ (R00861, EC 1.8.1.22). Catalysed by dissimilatory sulfite reductase alpha subunit: dsrA (E6P07_09390); dissimilatory sulfite reductase beta subunit: dsrB (E6P07_09385); dissimilatory sulfite reductase flavoprotein subunit: E6P07_09350.
(4) Protein-trisulfide => Hydrogen sulfide. Hydrogen sulfide + Protein dithiol + 2 p-Benzoquinone <=> Protein-trisulfide + 2 Hydroquinone (R13227, EC 1.8.5.10). Catalysed by [DsrC]-trisulfide reductase subunit M: E6P07_09360; [DsrC]-trisulfide reductase subunit K: E6P07_09355; [DsrC]-trisulfide reductase subunit J: E6P07_09345; [DsrC]-trisulfide reductase subunit O: E6P07_09340; [DsrC]-trisulfide reductase subunit P: E6P07_09335.

Further reactions
Adenylyl sulfate => 3'-Phosphoadenylyl sulfate. ATP + Adenylyl sulfate <=> ADP + 3'-Phosphoadenylyl sulfate (R00509, EC 2.7.1.25). Catalysed by adenylylsulfate kinase: cysC (E6P07_06860).
Thiosulfate => Sulfate. Thiosulfate + 5 H2O + 8 Ferricytochrome c <=> 2 Sulfate + 8 Ferrocytochrome c + 10 H+ (R10151). Catalysed by sulfur-oxidizing protein SoxY: soxY (E6P07_00645); sulfur-oxidizing protein SoxZ: soxZ (E6P07_00640).
Hydrogen sulfide => Sulfur. Hydrogen sulfide + 2 Ferricytochrome c <=> Sulfur + 2 Ferrocytochrome c + 2 H+ (R09499, EC 1.8.2.3). Catalysed by sulfide dehydrogenase [flavocytochrome c] flavoprotein chain: E6P07_00220; cytochrome subunit of sulfide dehydrogenase: E6P07_00225.

The pathway described above: Sulfur cycle - Thermochromatium tepidum
KEGG pathway ttp01320
Class: Pathway map

Sulfur is one of the six most common chemical elements CHNOPS that constitute living organisms. This map shows a biogeochemical cycle of sulfur compounds and how different microorganisms are responsible for chemical transformations under different environments including atmospheric, hydrospheric and lithospheric environments. Details of chemical reactions and responsible enzymes are shown in map00920 for Sulfur metabolism. Here chemical transformations are represented by KEGG modules, including sulfur reduction from elemental sulfur to hydrogen sulfide by sulfur-reducing bacteria and archaea, sulfide oxidation from hydrogen sulfide to elemental sulfur by sulfur-oxidizing phototrophs, sulfur oxidataion from thiosulfate to sulfate by sulfur-oxidizing chemotrophs, dissimilatory sulfate reduction by sulfate-reducing bacteria and archaea, and assimilatory sulfate reduction by both prokaryotes and eukaryotes excluding animals.

Modules complete in this genome
Dissimilatory sulfate reduction, sulfate => H2S (M00596)
Sulfide oxidation, sulfide => sulfur (M00985)
